AGORA2 Sarcina nov ERR1022285: NAD metabolism
Organism: Sarcina nov ERR1022285
16 reactions and 12 genes.

reaction | equation | compartment | EC | gene rule | PMID
L-aspartate oxidase | L-aspartate + H2O + O2 → Hydrogen peroxide + Ammonium + Oxaloacetate | cytosol | 1.4.3.16 | ERR1022285.contigs.RAST.CDS.116 | -
L-aspartate oxidase | L-aspartate + Fumarate → H+ + Iminoaspartate + Succinate | cytosol | 1.4.3.16 | - | -
quinolinate synthase | Dihydroxyacetone phosphate + Iminoaspartate → 2 H2O + phosphate + quinolinate(2-) | cytosol | 4.1.99.- | ERR1022285.contigs.RAST.CDS.115 | -
Nicotinate-Nucleotide Diphosphorylase (Carboxylating) | 2 H+ + 5-Phospho-alpha-D-ribose 1-diphosphate + quinolinate(2-) → CO2 + Nicotinate D-ribonucleotide + Diphosphate | cytosol | 2.4.2.19 | ERR1022285.contigs.RAST.CDS.117 | -
Nicotinate-Nucleotide Adenylyltransferase | ATP + H+ + Nicotinate D-ribonucleotide → Deamino-NAD+ + Diphosphate | cytosol | 2.7.7.1, 2.7.7.18 | ERR1022285.contigs.RAST.CDS.713 | -
NAD synthase (nh3) | ATP + Deamino-NAD+ + Ammonium → AMP + H+ + NAD+ + Diphosphate | cytosol | 6.3.1.5, 6.3.5.1 | ERR1022285.contigs.RAST.CDS.1289 | -
NAD Synthase (Glutamine-Hydrolysing) | ATP + Deamino-NAD+ + L-glutamine + H2O → AMP + L-glutamate + H+ + NAD+ + Diphosphate | cytosol | 6.3.5.1 | ERR1022285.contigs.RAST.CDS.1289 | -
Nicotinate-nucleotide dimethylbenzimidazole phosphoribosyltransferase | 5,6-Dimethylbenzimidazole + Nicotinate D-ribonucleotide → N1-(5-Phospho-alpha-D-ribosyl)-5,6-dimethylbenzimidazole + H+ + Nicotinate | cytosol | 2.4.2.21 | ERR1022285.contigs.RAST.CDS.3220 | -
NAPRTase | H+ + Nicotinate + 5-Phospho-alpha-D-ribose 1-diphosphate → Nicotinate D-ribonucleotide + Diphosphate | cytosol | 2.4.2.11 | ERR1022285.contigs.RAST.CDS.703 | -
Nicotinate D-Ribonucleotide Phosphohydrolase | H2O + Nicotinate D-ribonucleotide → Nicotinate D-ribonucleoside + phosphate | cytosol | 3.1.3.-, 3.1.3.5 | ERR1022285.contigs.RAST.CDS.586 | -
nucleotide phosphatase | H+ + Nicotinate + alpha-D-Ribose 1-phosphate ⇌ Nicotinate D-ribonucleoside + phosphate | cytosol | 2.4.2.1 | ERR1022285.contigs.RAST.CDS.2198 or ERR1022285.contigs.RAST.CDS.973 | -
L-aspartate oxidase | L-aspartate + O2 → Hydrogen peroxide + H+ + Iminoaspartate | cytosol | 1.4.3.16 | ERR1022285.contigs.RAST.CDS.116 | -
NAD Kinase | ATP + NAD+ → ADP + H+ + NADP+ | cytosol | 2.7.1.23 | ERR1022285.contigs.RAST.CDS.3348 | -
NAD kinase (dTTP) | dTTP + NAD+ → dTDP + H+ + NADP+ | cytosol | 2.7.1.23 | ERR1022285.contigs.RAST.CDS.3348 | -
Purine-Nucleoside Phosphorylase | phosphate + N-Ribosylnicotinamide ⇌ H+ + Nicotinamide + alpha-D-Ribose 1-phosphate | cytosol | 2.4.2.-, 2.4.2.1 | ERR1022285.contigs.RAST.CDS.973 or ERR1022285.contigs.RAST.CDS.2198 | -
nicotinamidase | H2O + Nicotinamide → Nicotinate + Ammonium | cytosol | 3.5.1.19 | ERR1022285.contigs.RAST.CDS.2048 | -

Genes: ERR1022285.contigs.RAST.CDS.116, ERR1022285.contigs.RAST.CDS.3348, ERR1022285.contigs.RAST.CDS.1289, ERR1022285.contigs.RAST.CDS.703, ERR1022285.contigs.RAST.CDS.2048, ERR1022285.contigs.RAST.CDS.713, ERR1022285.contigs.RAST.CDS.3220, ERR1022285.contigs.RAST.CDS.117, ERR1022285.contigs.RAST.CDS.2198, ERR1022285.contigs.RAST.CDS.973, ERR1022285.contigs.RAST.CDS.586, ERR1022285.contigs.RAST.CDS.115